Drains pathway in Toxoplasma gondii ME49
Subsystem of model_Tgondii (BioSystemsUM/merlinv4_paper), a genome-scale metabolic model of Toxoplasma gondii ME49. It holds 90 reactions.

Boundary reactions, outside, leaves the system: Citrate; Phosphatidate; Steryl ester; Selenite; Sulfate; Tetrahydrobiopterin; 4-Aminobutanoate; Pyruvate; D-Mannose; Phosphatidylethanolamine; 2-Acetyl-1-alkyl-sn-glycero-3-phosphocholine; Octanoic acid; 7,8-Dihydrobiopterin; Uridine; 5(S)-HPETE; Diphosphate; Deoxyadenosine; 10-Deoxymethynolide; Phosphatidylcholine; Sterol; Acetyl adenylate; Penicillin; Long-chain fatty acid; 1-Radyl-2-acyl-sn-glycero-3-phosphocholine; Hydrogen sulfide; Deoxyinosine; Orthophosphate; Adenosine; 2-Oxoglutarate; 1-Alkyl-2-acylglycerophosphoethanolamine; Fumarate; N-Acylsphingosine; Dihydrobiopterin; Xanthosine; Propionyladenylate; Homocarnosine; D-Galactose; Indole-3-acetate; 3-Keto-beta-D-galactose; beta-Alanyl-N(pi)-methyl-L-histidine; Deoxycytidine; Farnesylcysteine; (9Z,15Z)-(13S)-12,13-Epoxyoctadeca-9,11,15-trienoic acid; Deoxyuridine; H+; alpha-D-Glucose; P1,P4-Bis(5'-adenosyl)tetraphosphate; Phytanate; Selenate; Acetyl-CoA; 1-Organyl-2-lyso-sn-glycero-3-phosphocholine; gamma-L-Glutamyl-L-cysteine; D-Fructose; Glycine; Inosine; Thiosulfate; Cys-Gly; Halide; beta-D-Glucose; Linoleate; Sphingomyelin; 15(S)-HPETE; Triphosphate; Thymidine; P1,P3-Bis(5'-adenosyl) triphosphate; Nitrite; Succinate; Carnosine; Cyanide ion; Farnesoic acid; Hexadecanoic acid; Guanosine; Nitrate; Deoxyguanosine; Dehydroepiandrosterone; Histamine; HCO3-; Adenine; S-Adenosyl-L-methionine; Superoxide; Fe2+; Phosphatidylserine; (9Z,12Z,15Z)-Octadecatrienoic acid; D-Glucose; alpha-Hydroxy fatty acid; Cytidine; 4-Hydroxy-3-polyprenylbenzoate; Arachidonate; 3',5'-Cyclic AMP; Hydrochloric acid.